ecModel (SysBioChalmers/EnzymeConstrained_humanModels): Acylglycerides metabolism
Organism: Homo sapiens
129 reactions and 27 genes.

reaction | equation | compartment | EC | gene rule | PMID
arm_HMR_0001: (arm) | chylomicron → pmet_HMR_0001 | extracellular | - | MGLL or ABHD12 or SDC1 or HSPG2 or ABHD6 or GPIHBP1 | -
HMR_0001No1: (No1) | pmet_HMR_0001 + 0.00024582 prot_Q99685 → chylomicron remnant + 77243 TAG-chylomicron pool | extracellular | - | MGLL | -
HMR_0001No2: (No2) | pmet_HMR_0001 + 0.00024582 prot_Q8N2K0 → chylomicron remnant + 77243 TAG-chylomicron pool | extracellular | - | ABHD12 | -
HMR_0001No3: (No3) | pmet_HMR_0001 + 0.00024582 prot_P18827 → chylomicron remnant + 77243 TAG-chylomicron pool | extracellular | - | SDC1 | -
HMR_0001No4: (No4) | pmet_HMR_0001 + 0.00024582 prot_P98160 → chylomicron remnant + 77243 TAG-chylomicron pool | extracellular | - | HSPG2 | -
HMR_0001No5: (No5) | pmet_HMR_0001 + 0.00024582 prot_Q9BV23 → chylomicron remnant + 77243 TAG-chylomicron pool | extracellular | - | ABHD6 | -
HMR_0001No6: (No6) | pmet_HMR_0001 + 0.00024582 prot_Q8IV16 → chylomicron remnant + 77243 TAG-chylomicron pool | extracellular | - | GPIHBP1 | -
arm_HMR_0003: (arm) | 1,2-diacylglycerol-chylomicron pool + H2O → pmet_HMR_0003 | extracellular | - | PNPLA4 or LIPE or PNPLA3 or LIPG or DAGLA or DAGLB or LIPC or PNPLA2 or PNLIPRP2 | -
HMR_0003No1: (No1) | pmet_HMR_0003 + 3.1095e-08 prot_P41247 → 1-acylglycerol-chylomicron pool + fatty acid-chylomicron pool | extracellular | - | PNPLA4 | -
HMR_0003No2: (No2) | pmet_HMR_0003 + 3.4722e-07 prot_Q05469 → 1-acylglycerol-chylomicron pool + fatty acid-chylomicron pool | extracellular | - | LIPE | -
HMR_0003No3: (No3) | 3.1095e-08 prot_Q9NST1 + pmet_HMR_0003 → 1-acylglycerol-chylomicron pool + fatty acid-chylomicron pool | extracellular | - | PNPLA3 | -
HMR_0003No4: (No4) | pmet_HMR_0003 + 3.1095e-08 prot_Q9Y5X9 → 1-acylglycerol-chylomicron pool + fatty acid-chylomicron pool | extracellular | - | LIPG | -
HMR_0003No5: (No5) | pmet_HMR_0003 + 4.2735e-08 prot_Q9Y4D2 → 1-acylglycerol-chylomicron pool + fatty acid-chylomicron pool | extracellular | - | DAGLA | -
HMR_0003No6: (No6) | pmet_HMR_0003 + 4.2735e-08 prot_Q8NCG7 → 1-acylglycerol-chylomicron pool + fatty acid-chylomicron pool | extracellular | - | DAGLB | -
HMR_0003No7: (No7) | pmet_HMR_0003 + 3.1095e-08 prot_P11150 → 1-acylglycerol-chylomicron pool + fatty acid-chylomicron pool | extracellular | - | LIPC | -
HMR_0003No8: (No8) | pmet_HMR_0003 + 3.1095e-08 prot_Q96AD5 → 1-acylglycerol-chylomicron pool + fatty acid-chylomicron pool | extracellular | - | PNPLA2 | -
HMR_0003No9: (No9) | pmet_HMR_0003 + 3.1095e-08 prot_P54317 → 1-acylglycerol-chylomicron pool + fatty acid-chylomicron pool | extracellular | - | PNLIPRP2 | -
arm_HMR_0005: (arm) | 1-acylglycerol-chylomicron pool + H2O → pmet_HMR_0005 | cytosol | - | MGLL or ABHD12 or ABHD6 | -
HMR_0005No1: (No1) | 0.00024582 prot_Q99685 [extracellular] + pmet_HMR_0005 [cytosol] → fatty acid-LD-TG1 pool [cytosol] + glycerol [cytosol] | several | - | MGLL | -
HMR_0005No2: (No2) | 0.00024582 prot_Q8N2K0 [extracellular] + pmet_HMR_0005 [cytosol] → fatty acid-LD-TG1 pool [cytosol] + glycerol [cytosol] | several | - | ABHD12 | -
HMR_0005No3: (No3) | 0.00024582 prot_Q9BV23 [extracellular] + pmet_HMR_0005 [cytosol] → fatty acid-LD-TG1 pool [cytosol] + glycerol [cytosol] | several | - | ABHD6 | -
HMR_0449No1: (No1) | FAD [mitochondria] + sn-glycerol-3-phosphate [mitochondria] + 8.3417e-06 prot_P43304 [extracellular] → DHAP [mitochondria] + FADH2 [mitochondria] | several | - | GPD2 | -
arm_HMR_0668: (arm) | 1,2-diacylglycerol-LD-PI pool + H2O → pmet_HMR_0668 | cytosol | - | PNPLA4 or LIPE or PNPLA3 or LIPG or DAGLA or DAGLB or LIPC or PNPLA2 or PNLIPRP2 | -
HMR_0668No1: (No1) | 3.1095e-08 prot_P41247 [extracellular] + pmet_HMR_0668 [cytosol] → 1-acylglycerol-LD-PI pool [cytosol] + fatty acid-LD-PI pool [cytosol] | several | - | PNPLA4 | -
arm_HMR_0683: (arm) | 1-acylglycerol-LD-PI pool + H2O → pmet_HMR_0683 | cytosol | - | MGLL or ABHD12 or ABHD6 | -
HMR_0683No1: (No1) | 0.00024582 prot_Q99685 [extracellular] + pmet_HMR_0683 [cytosol] → fatty acid-LD-PI pool [cytosol] + glycerol [cytosol] | several | - | MGLL | -
HMR_0683No2: (No2) | 0.00024582 prot_Q8N2K0 [extracellular] + pmet_HMR_0683 [cytosol] → fatty acid-LD-PI pool [cytosol] + glycerol [cytosol] | several | - | ABHD12 | -
HMR_0683No3: (No3) | 0.00024582 prot_Q9BV23 [extracellular] + pmet_HMR_0683 [cytosol] → fatty acid-LD-PI pool [cytosol] + glycerol [cytosol] | several | - | ABHD6 | -
HMR_0668No2: (No2) | 3.4722e-07 prot_Q05469 [extracellular] + pmet_HMR_0668 [cytosol] → 1-acylglycerol-LD-PI pool [cytosol] + fatty acid-LD-PI pool [cytosol] | several | - | LIPE | -
HMR_0668No3: (No3) | 3.1095e-08 prot_Q9NST1 [extracellular] + pmet_HMR_0668 [cytosol] → 1-acylglycerol-LD-PI pool [cytosol] + fatty acid-LD-PI pool [cytosol] | several | - | PNPLA3 | -
HMR_0668No4: (No4) | 3.1095e-08 prot_Q9Y5X9 [extracellular] + pmet_HMR_0668 [cytosol] → 1-acylglycerol-LD-PI pool [cytosol] + fatty acid-LD-PI pool [cytosol] | several | - | LIPG | -
HMR_0668No5: (No5) | 4.2735e-08 prot_Q9Y4D2 [extracellular] + pmet_HMR_0668 [cytosol] → 1-acylglycerol-LD-PI pool [cytosol] + fatty acid-LD-PI pool [cytosol] | several | - | DAGLA | -
HMR_0668No6: (No6) | 4.2735e-08 prot_Q8NCG7 [extracellular] + pmet_HMR_0668 [cytosol] → 1-acylglycerol-LD-PI pool [cytosol] + fatty acid-LD-PI pool [cytosol] | several | - | DAGLB | -
HMR_0668No7: (No7) | 3.1095e-08 prot_P11150 [extracellular] + pmet_HMR_0668 [cytosol] → 1-acylglycerol-LD-PI pool [cytosol] + fatty acid-LD-PI pool [cytosol] | several | - | LIPC | -
HMR_0668No8: (No8) | 3.1095e-08 prot_Q96AD5 [extracellular] + pmet_HMR_0668 [cytosol] → 1-acylglycerol-LD-PI pool [cytosol] + fatty acid-LD-PI pool [cytosol] | several | - | PNPLA2 | -
HMR_0668No9: (No9) | 3.1095e-08 prot_P54317 [extracellular] + pmet_HMR_0668 [cytosol] → 1-acylglycerol-LD-PI pool [cytosol] + fatty acid-LD-PI pool [cytosol] | several | - | PNLIPRP2 | -
arm_HMR_0669: (arm) | 1,2-diacylglycerol-LD-PC pool + H2O → pmet_HMR_0669 | cytosol | - | PNPLA4 or LIPE or PNPLA3 or LIPG or DAGLA or DAGLB or LIPC or PNPLA2 or PNLIPRP2 | -
HMR_0669No1: (No1) | 3.1095e-08 prot_P41247 [extracellular] + pmet_HMR_0669 [cytosol] → 1-acylglycerol-LD-PC pool [cytosol] + fatty acid-LD-PC pool [cytosol] | several | - | PNPLA4 | -
arm_HMR_0680: (arm) | 1-acylglycerol-LD-PC pool + H2O → pmet_HMR_0680 | cytosol | - | MGLL or ABHD12 or ABHD6 | -
HMR_0680No1: (No1) | 0.00024582 prot_Q99685 [extracellular] + pmet_HMR_0680 [cytosol] → fatty acid-LD-PC pool [cytosol] + glycerol [cytosol] | several | - | MGLL | -
HMR_0680No2: (No2) | 0.00024582 prot_Q8N2K0 [extracellular] + pmet_HMR_0680 [cytosol] → fatty acid-LD-PC pool [cytosol] + glycerol [cytosol] | several | - | ABHD12 | -
HMR_0680No3: (No3) | 0.00024582 prot_Q9BV23 [extracellular] + pmet_HMR_0680 [cytosol] → fatty acid-LD-PC pool [cytosol] + glycerol [cytosol] | several | - | ABHD6 | -
HMR_0669No2: (No2) | 3.4722e-07 prot_Q05469 [extracellular] + pmet_HMR_0669 [cytosol] → 1-acylglycerol-LD-PC pool [cytosol] + fatty acid-LD-PC pool [cytosol] | several | - | LIPE | -
HMR_0669No3: (No3) | 3.1095e-08 prot_Q9NST1 [extracellular] + pmet_HMR_0669 [cytosol] → 1-acylglycerol-LD-PC pool [cytosol] + fatty acid-LD-PC pool [cytosol] | several | - | PNPLA3 | -
HMR_0669No4: (No4) | 3.1095e-08 prot_Q9Y5X9 [extracellular] + pmet_HMR_0669 [cytosol] → 1-acylglycerol-LD-PC pool [cytosol] + fatty acid-LD-PC pool [cytosol] | several | - | LIPG | -
HMR_0669No5: (No5) | 4.2735e-08 prot_Q9Y4D2 [extracellular] + pmet_HMR_0669 [cytosol] → 1-acylglycerol-LD-PC pool [cytosol] + fatty acid-LD-PC pool [cytosol] | several | - | DAGLA | -
HMR_0669No6: (No6) | 4.2735e-08 prot_Q8NCG7 [extracellular] + pmet_HMR_0669 [cytosol] → 1-acylglycerol-LD-PC pool [cytosol] + fatty acid-LD-PC pool [cytosol] | several | - | DAGLB | -
HMR_0669No7: (No7) | 3.1095e-08 prot_P11150 [extracellular] + pmet_HMR_0669 [cytosol] → 1-acylglycerol-LD-PC pool [cytosol] + fatty acid-LD-PC pool [cytosol] | several | - | LIPC | -
HMR_0669No8: (No8) | 3.1095e-08 prot_Q96AD5 [extracellular] + pmet_HMR_0669 [cytosol] → 1-acylglycerol-LD-PC pool [cytosol] + fatty acid-LD-PC pool [cytosol] | several | - | PNPLA2 | -
HMR_0669No9: (No9) | 3.1095e-08 prot_P54317 [extracellular] + pmet_HMR_0669 [cytosol] → 1-acylglycerol-LD-PC pool [cytosol] + fatty acid-LD-PC pool [cytosol] | several | - | PNLIPRP2 | -
arm_HMR_0670: (arm) | 1,2-diacylglycerol-LD-PE pool + H2O → pmet_HMR_0670 | cytosol | - | PNPLA4 or LIPE or PNPLA3 or LIPG or DAGLA or DAGLB or LIPC or PNPLA2 or PNLIPRP2 | -
HMR_0670No1: (No1) | 3.1095e-08 prot_P41247 [extracellular] + pmet_HMR_0670 [cytosol] → 1-acylglycerol-LD-PE pool [cytosol] + fatty acid-LD-PE pool [cytosol] | several | - | PNPLA4 | -
arm_HMR_0681: (arm) | 1-acylglycerol-LD-PE pool + H2O → pmet_HMR_0681 | cytosol | - | MGLL or ABHD12 or ABHD6 | -
HMR_0681No1: (No1) | 0.00024582 prot_Q99685 [extracellular] + pmet_HMR_0681 [cytosol] → fatty acid-LD-PE pool [cytosol] + glycerol [cytosol] | several | - | MGLL | -
HMR_0681No2: (No2) | 0.00024582 prot_Q8N2K0 [extracellular] + pmet_HMR_0681 [cytosol] → fatty acid-LD-PE pool [cytosol] + glycerol [cytosol] | several | - | ABHD12 | -
HMR_0681No3: (No3) | 0.00024582 prot_Q9BV23 [extracellular] + pmet_HMR_0681 [cytosol] → fatty acid-LD-PE pool [cytosol] + glycerol [cytosol] | several | - | ABHD6 | -
HMR_0670No2: (No2) | 3.4722e-07 prot_Q05469 [extracellular] + pmet_HMR_0670 [cytosol] → 1-acylglycerol-LD-PE pool [cytosol] + fatty acid-LD-PE pool [cytosol] | several | - | LIPE | -
HMR_0670No3: (No3) | 3.1095e-08 prot_Q9NST1 [extracellular] + pmet_HMR_0670 [cytosol] → 1-acylglycerol-LD-PE pool [cytosol] + fatty acid-LD-PE pool [cytosol] | several | - | PNPLA3 | -
HMR_0670No4: (No4) | 3.1095e-08 prot_Q9Y5X9 [extracellular] + pmet_HMR_0670 [cytosol] → 1-acylglycerol-LD-PE pool [cytosol] + fatty acid-LD-PE pool [cytosol] | several | - | LIPG | -
HMR_0670No5: (No5) | 4.2735e-08 prot_Q9Y4D2 [extracellular] + pmet_HMR_0670 [cytosol] → 1-acylglycerol-LD-PE pool [cytosol] + fatty acid-LD-PE pool [cytosol] | several | - | DAGLA | -
HMR_0670No6: (No6) | 4.2735e-08 prot_Q8NCG7 [extracellular] + pmet_HMR_0670 [cytosol] → 1-acylglycerol-LD-PE pool [cytosol] + fatty acid-LD-PE pool [cytosol] | several | - | DAGLB | -
HMR_0670No7: (No7) | 3.1095e-08 prot_P11150 [extracellular] + pmet_HMR_0670 [cytosol] → 1-acylglycerol-LD-PE pool [cytosol] + fatty acid-LD-PE pool [cytosol] | several | - | LIPC | -
HMR_0670No8: (No8) | 3.1095e-08 prot_Q96AD5 [extracellular] + pmet_HMR_0670 [cytosol] → 1-acylglycerol-LD-PE pool [cytosol] + fatty acid-LD-PE pool [cytosol] | several | - | PNPLA2 | -
HMR_0670No9: (No9) | 3.1095e-08 prot_P54317 [extracellular] + pmet_HMR_0670 [cytosol] → 1-acylglycerol-LD-PE pool [cytosol] + fatty acid-LD-PE pool [cytosol] | several | - | PNLIPRP2 | -
arm_HMR_0671: (arm) | 1,2-diacylglycerol-LD-PS pool + H2O → pmet_HMR_0671 | cytosol | - | PNPLA4 or LIPE or PNPLA3 or LIPG or DAGLA or DAGLB or LIPC or PNPLA2 or PNLIPRP2 | -
HMR_0671No1: (No1) | 3.1095e-08 prot_P41247 [extracellular] + pmet_HMR_0671 [cytosol] → 1-acylglycerol-LD-PS pool [cytosol] + fatty acid-LD-PS pool [cytosol] | several | - | PNPLA4 | -
arm_HMR_0682: (arm) | 1-acylglycerol-LD-PS pool + H2O → pmet_HMR_0682 | cytosol | - | MGLL or ABHD12 or ABHD6 | -
HMR_0682No1: (No1) | 0.00024582 prot_Q99685 [extracellular] + pmet_HMR_0682 [cytosol] → fatty acid-LD-PS pool [cytosol] + glycerol [cytosol] | several | - | MGLL | -
HMR_0682No2: (No2) | 0.00024582 prot_Q8N2K0 [extracellular] + pmet_HMR_0682 [cytosol] → fatty acid-LD-PS pool [cytosol] + glycerol [cytosol] | several | - | ABHD12 | -
HMR_0682No3: (No3) | 0.00024582 prot_Q9BV23 [extracellular] + pmet_HMR_0682 [cytosol] → fatty acid-LD-PS pool [cytosol] + glycerol [cytosol] | several | - | ABHD6 | -
HMR_0671No2: (No2) | 3.4722e-07 prot_Q05469 [extracellular] + pmet_HMR_0671 [cytosol] → 1-acylglycerol-LD-PS pool [cytosol] + fatty acid-LD-PS pool [cytosol] | several | - | LIPE | -
HMR_0671No3: (No3) | 3.1095e-08 prot_Q9NST1 [extracellular] + pmet_HMR_0671 [cytosol] → 1-acylglycerol-LD-PS pool [cytosol] + fatty acid-LD-PS pool [cytosol] | several | - | PNPLA3 | -
HMR_0671No4: (No4) | 3.1095e-08 prot_Q9Y5X9 [extracellular] + pmet_HMR_0671 [cytosol] → 1-acylglycerol-LD-PS pool [cytosol] + fatty acid-LD-PS pool [cytosol] | several | - | LIPG | -
HMR_0671No5: (No5) | 4.2735e-08 prot_Q9Y4D2 [extracellular] + pmet_HMR_0671 [cytosol] → 1-acylglycerol-LD-PS pool [cytosol] + fatty acid-LD-PS pool [cytosol] | several | - | DAGLA | -
HMR_0671No6: (No6) | 4.2735e-08 prot_Q8NCG7 [extracellular] + pmet_HMR_0671 [cytosol] → 1-acylglycerol-LD-PS pool [cytosol] + fatty acid-LD-PS pool [cytosol] | several | - | DAGLB | -
HMR_0671No7: (No7) | 3.1095e-08 prot_P11150 [extracellular] + pmet_HMR_0671 [cytosol] → 1-acylglycerol-LD-PS pool [cytosol] + fatty acid-LD-PS pool [cytosol] | several | - | LIPC | -
HMR_0671No8: (No8) | 3.1095e-08 prot_Q96AD5 [extracellular] + pmet_HMR_0671 [cytosol] → 1-acylglycerol-LD-PS pool [cytosol] + fatty acid-LD-PS pool [cytosol] | several | - | PNPLA2 | -
HMR_0671No9: (No9) | 3.1095e-08 prot_P54317 [extracellular] + pmet_HMR_0671 [cytosol] → 1-acylglycerol-LD-PS pool [cytosol] + fatty acid-LD-PS pool [cytosol] | several | - | PNLIPRP2 | -
arm_HMR_0672: (arm) | 1,2-diacylglycerol-LD-SM pool + H2O → pmet_HMR_0672 | cytosol | - | PNPLA4 or LIPE or PNPLA3 or LIPG or DAGLA or DAGLB or LIPC or PNPLA2 or PNLIPRP2 | -
HMR_0672No1: (No1) | 3.1095e-08 prot_P41247 [extracellular] + pmet_HMR_0672 [cytosol] → 1-acylglycerol-LD-SM pool [cytosol] + fatty acid-LD-SM pool [cytosol] | several | - | PNPLA4 | -
arm_HMR_0684: (arm) | 1-acylglycerol-LD-SM pool + H2O → pmet_HMR_0684 | cytosol | - | MGLL or ABHD12 or ABHD6 | -
HMR_0684No1: (No1) | 0.00024582 prot_Q99685 [extracellular] + pmet_HMR_0684 [cytosol] → fatty acid-LD-SM pool [cytosol] + glycerol [cytosol] | several | - | MGLL | -
HMR_0684No2: (No2) | 0.00024582 prot_Q8N2K0 [extracellular] + pmet_HMR_0684 [cytosol] → fatty acid-LD-SM pool [cytosol] + glycerol [cytosol] | several | - | ABHD12 | -
HMR_0684No3: (No3) | 0.00024582 prot_Q9BV23 [extracellular] + pmet_HMR_0684 [cytosol] → fatty acid-LD-SM pool [cytosol] + glycerol [cytosol] | several | - | ABHD6 | -
HMR_0672No2: (No2) | 3.4722e-07 prot_Q05469 [extracellular] + pmet_HMR_0672 [cytosol] → 1-acylglycerol-LD-SM pool [cytosol] + fatty acid-LD-SM pool [cytosol] | several | - | LIPE | -
HMR_0672No3: (No3) | 3.1095e-08 prot_Q9NST1 [extracellular] + pmet_HMR_0672 [cytosol] → 1-acylglycerol-LD-SM pool [cytosol] + fatty acid-LD-SM pool [cytosol] | several | - | PNPLA3 | -
HMR_0672No4: (No4) | 3.1095e-08 prot_Q9Y5X9 [extracellular] + pmet_HMR_0672 [cytosol] → 1-acylglycerol-LD-SM pool [cytosol] + fatty acid-LD-SM pool [cytosol] | several | - | LIPG | -
HMR_0672No5: (No5) | 4.2735e-08 prot_Q9Y4D2 [extracellular] + pmet_HMR_0672 [cytosol] → 1-acylglycerol-LD-SM pool [cytosol] + fatty acid-LD-SM pool [cytosol] | several | - | DAGLA | -
HMR_0672No6: (No6) | 4.2735e-08 prot_Q8NCG7 [extracellular] + pmet_HMR_0672 [cytosol] → 1-acylglycerol-LD-SM pool [cytosol] + fatty acid-LD-SM pool [cytosol] | several | - | DAGLB | -
HMR_0672No7: (No7) | 3.1095e-08 prot_P11150 [extracellular] + pmet_HMR_0672 [cytosol] → 1-acylglycerol-LD-SM pool [cytosol] + fatty acid-LD-SM pool [cytosol] | several | - | LIPC | -
HMR_0672No8: (No8) | 3.1095e-08 prot_Q96AD5 [extracellular] + pmet_HMR_0672 [cytosol] → 1-acylglycerol-LD-SM pool [cytosol] + fatty acid-LD-SM pool [cytosol] | several | - | PNPLA2 | -
HMR_0672No9: (No9) | 3.1095e-08 prot_P54317 [extracellular] + pmet_HMR_0672 [cytosol] → 1-acylglycerol-LD-SM pool [cytosol] + fatty acid-LD-SM pool [cytosol] | several | - | PNLIPRP2 | -
HMR_7588No1: (No1) | acyl-CoA-LD-TG2 pool [cytosol] + DHAP [cytosol] + 0.08813 prot_O15228 [extracellular] → acylglycerone-phosphate [cytosol] + CoA [cytosol] | several | - | GNPAT | -
arm_HMR_0604: (arm) | 1,2-diacylglycerol-LD-TAG pool + ATP → pmet_HMR_0604 | cytosol | - | DGKG or DGKA or DGKD or DGKH or DGKQ or DGKZ or DGKE or DGKK | -
HMR_0604No1: (No1) | pmet_HMR_0604 [cytosol] + 1.2077e-05 prot_P49619 [extracellular] → ADP [cytosol] + H+ [cytosol] + phosphatidate-LD-TAG pool [cytosol] | several | - | DGKG | -
HMR_0604No2: (No2) | pmet_HMR_0604 [cytosol] + 1.2077e-05 prot_P23743 [extracellular] → ADP [cytosol] + H+ [cytosol] + phosphatidate-LD-TAG pool [cytosol] | several | - | DGKA | -
HMR_0604No3: (No3) | pmet_HMR_0604 [cytosol] + 1.2077e-05 prot_Q16760 [extracellular] → ADP [cytosol] + H+ [cytosol] + phosphatidate-LD-TAG pool [cytosol] | several | - | DGKD | -
HMR_0604No4: (No4) | pmet_HMR_0604 [cytosol] + 1.2077e-05 prot_Q86XP1 [extracellular] → ADP [cytosol] + H+ [cytosol] + phosphatidate-LD-TAG pool [cytosol] | several | - | DGKH | -
HMR_0604No5: (No5) | pmet_HMR_0604 [cytosol] + 1.2077e-05 prot_P52824 [extracellular] → ADP [cytosol] + H+ [cytosol] + phosphatidate-LD-TAG pool [cytosol] | several | - | DGKQ | -
HMR_0604No6: (No6) | pmet_HMR_0604 [cytosol] + 1.2077e-05 prot_Q13574 [extracellular] → ADP [cytosol] + H+ [cytosol] + phosphatidate-LD-TAG pool [cytosol] | several | - | DGKZ | -
HMR_0604No7: (No7) | pmet_HMR_0604 [cytosol] + 1.2077e-05 prot_P52429 [extracellular] → ADP [cytosol] + H+ [cytosol] + phosphatidate-LD-TAG pool [cytosol] | several | - | DGKE | -
HMR_0604No8: (No8) | pmet_HMR_0604 [cytosol] + 1.2077e-05 prot_Q5KSL6 [extracellular] → ADP [cytosol] + H+ [cytosol] + phosphatidate-LD-TAG pool [cytosol] | several | - | DGKK | -
arm_HMR_0605: (arm) | 1,2-diacylglycerol-LD-TAG pool + acyl-CoA-LD-TG3 pool → pmet_HMR_0605 | cytosol | - | DGAT2 or DGAT1 | -
HMR_0605No1: (No1) | pmet_HMR_0605 [cytosol] + 0.031746 prot_Q96PD7 [extracellular] → CoA [cytosol] + TAG-LD pool [cytosol] | several | - | DGAT2 | -
arm_HMR_0665: (arm) | H2O + TAG-LD pool → pmet_HMR_0665 | cytosol | - | PNPLA4 or LIPE or PNPLA3 or LIPG or DAGLA or DAGLB or LIPC or PNPLA2 or PNLIPRP2 | -
HMR_0665No1: (No1) | 3.1095e-08 prot_P41247 [extracellular] + pmet_HMR_0665 [cytosol] → 1,2-diacylglycerol-LD-TAG pool [cytosol] + fatty acid-LD-TG3 pool [cytosol] | several | - | PNPLA4 | -
arm_HMR_0667: (arm) | 1,2-diacylglycerol-LD-TAG pool + H2O → pmet_HMR_0667 | cytosol | - | PNPLA4 or LIPE or PNPLA3 or LIPG or DAGLA or DAGLB or LIPC or PNPLA2 or PNLIPRP2 | -
HMR_0667No1: (No1) | 3.1095e-08 prot_P41247 [extracellular] + pmet_HMR_0667 [cytosol] → 1-acylglycerol-LD-TG1 pool [cytosol] + fatty acid-LD-TG2 pool [cytosol] | several | - | PNPLA4 | -
arm_HMR_0679: (arm) | 1-acylglycerol-LD-TG1 pool + H2O → pmet_HMR_0679 | cytosol | - | MGLL or ABHD12 or ABHD6 | -
HMR_0679No1: (No1) | 0.00024582 prot_Q99685 [extracellular] + pmet_HMR_0679 [cytosol] → fatty acid-LD-TG1 pool [cytosol] + glycerol [cytosol] | several | - | MGLL | -
HMR_0679No2: (No2) | 0.00024582 prot_Q8N2K0 [extracellular] + pmet_HMR_0679 [cytosol] → fatty acid-LD-TG1 pool [cytosol] + glycerol [cytosol] | several | - | ABHD12 | -
HMR_0679No3: (No3) | 0.00024582 prot_Q9BV23 [extracellular] + pmet_HMR_0679 [cytosol] → fatty acid-LD-TG1 pool [cytosol] + glycerol [cytosol] | several | - | ABHD6 | -
HMR_0667No2: (No2) | 3.4722e-07 prot_Q05469 [extracellular] + pmet_HMR_0667 [cytosol] → 1-acylglycerol-LD-TG1 pool [cytosol] + fatty acid-LD-TG2 pool [cytosol] | several | - | LIPE | -
HMR_0667No3: (No3) | 3.1095e-08 prot_Q9NST1 [extracellular] + pmet_HMR_0667 [cytosol] → 1-acylglycerol-LD-TG1 pool [cytosol] + fatty acid-LD-TG2 pool [cytosol] | several | - | PNPLA3 | -
HMR_0667No4: (No4) | 3.1095e-08 prot_Q9Y5X9 [extracellular] + pmet_HMR_0667 [cytosol] → 1-acylglycerol-LD-TG1 pool [cytosol] + fatty acid-LD-TG2 pool [cytosol] | several | - | LIPG | -
HMR_0667No5: (No5) | 4.2735e-08 prot_Q9Y4D2 [extracellular] + pmet_HMR_0667 [cytosol] → 1-acylglycerol-LD-TG1 pool [cytosol] + fatty acid-LD-TG2 pool [cytosol] | several | - | DAGLA | -
HMR_0667No6: (No6) | 4.2735e-08 prot_Q8NCG7 [extracellular] + pmet_HMR_0667 [cytosol] → 1-acylglycerol-LD-TG1 pool [cytosol] + fatty acid-LD-TG2 pool [cytosol] | several | - | DAGLB | -
HMR_0667No7: (No7) | 3.1095e-08 prot_P11150 [extracellular] + pmet_HMR_0667 [cytosol] → 1-acylglycerol-LD-TG1 pool [cytosol] + fatty acid-LD-TG2 pool [cytosol] | several | - | LIPC | -
HMR_0667No8: (No8) | 3.1095e-08 prot_Q96AD5 [extracellular] + pmet_HMR_0667 [cytosol] → 1-acylglycerol-LD-TG1 pool [cytosol] + fatty acid-LD-TG2 pool [cytosol] | several | - | PNPLA2 | -
HMR_0667No9: (No9) | 3.1095e-08 prot_P54317 [extracellular] + pmet_HMR_0667 [cytosol] → 1-acylglycerol-LD-TG1 pool [cytosol] + fatty acid-LD-TG2 pool [cytosol] | several | - | PNLIPRP2 | -
HMR_0665No2: (No2) | 3.4722e-07 prot_Q05469 [extracellular] + pmet_HMR_0665 [cytosol] → 1,2-diacylglycerol-LD-TAG pool [cytosol] + fatty acid-LD-TG3 pool [cytosol] | several | - | LIPE | -
HMR_0665No3: (No3) | 3.1095e-08 prot_Q9NST1 [extracellular] + pmet_HMR_0665 [cytosol] → 1,2-diacylglycerol-LD-TAG pool [cytosol] + fatty acid-LD-TG3 pool [cytosol] | several | - | PNPLA3 | -
HMR_0665No4: (No4) | 3.1095e-08 prot_Q9Y5X9 [extracellular] + pmet_HMR_0665 [cytosol] → 1,2-diacylglycerol-LD-TAG pool [cytosol] + fatty acid-LD-TG3 pool [cytosol] | several | - | LIPG | -
HMR_0665No5: (No5) | 4.2735e-08 prot_Q9Y4D2 [extracellular] + pmet_HMR_0665 [cytosol] → 1,2-diacylglycerol-LD-TAG pool [cytosol] + fatty acid-LD-TG3 pool [cytosol] | several | - | DAGLA | -
HMR_0665No6: (No6) | 4.2735e-08 prot_Q8NCG7 [extracellular] + pmet_HMR_0665 [cytosol] → 1,2-diacylglycerol-LD-TAG pool [cytosol] + fatty acid-LD-TG3 pool [cytosol] | several | - | DAGLB | -
HMR_0665No7: (No7) | 3.1095e-08 prot_P11150 [extracellular] + pmet_HMR_0665 [cytosol] → 1,2-diacylglycerol-LD-TAG pool [cytosol] + fatty acid-LD-TG3 pool [cytosol] | several | - | LIPC | -
HMR_0665No8: (No8) | 3.1095e-08 prot_Q96AD5 [extracellular] + pmet_HMR_0665 [cytosol] → 1,2-diacylglycerol-LD-TAG pool [cytosol] + fatty acid-LD-TG3 pool [cytosol] | several | - | PNPLA2 | -
HMR_0665No9: (No9) | 3.1095e-08 prot_P54317 [extracellular] + pmet_HMR_0665 [cytosol] → 1,2-diacylglycerol-LD-TAG pool [cytosol] + fatty acid-LD-TG3 pool [cytosol] | several | - | PNLIPRP2 | -
HMR_0605No2: (No2) | pmet_HMR_0605 [cytosol] + 0.031746 prot_O75907 [extracellular] → CoA [cytosol] + TAG-LD pool [cytosol] | several | - | DGAT1 | -